1407463.3 (emmamglass/Bacterial_Pathogens_GENRE_Database): Aminoacyl-tRNA biosynthesis
Organism: Helicobacter pylori BM012S
19 reactions and 25 genes.
The model file names no subsystems; reactions are grouped by the subsystem or pathway that their identifiers have in BiGG, VMH, KEGG or MetaCyc, so a group may be only a fragment of its pathway.
Identifiers like mbc:MYB_02065 are KEGG genes, often of other species, which seem to stand in for this genome's matching genes.

reaction | equation | compartment | EC | gene rule | PMID
L-Tyrosine:tRNA(Tyr) ligase (AMP-forming) | L-Tyrosine + tRNA(Tyr) + ATP <=> AMP + L-Tyrosyl-tRNA(Tyr) + PPi + H+ | cytosol | 6.1.1.1 | mbc:MYB_02065 or heb:U063_1079 | -
L-Lysine:tRNALys ligase (AMP-forming) | L-Lysine + tRNA(Lys) + ATP <=> L-Lysyl-tRNA + PPi + AMP | cytosol | 6.1.1.6 | heb:U063_0524 or ahk:NCTC10172_01115 | -
Alanine---Trna Ligase | L-Alanine + tRNA(Ala) + ATP <=> L-Alanyl-tRNA + PPi + AMP + H+ | cytosol | 6.1.1.7 | heb:U063_0364 | -
Glycine:tRNA(Gly) ligase (AMP-forming) | tRNA(Gly) + ATP + Glycine <=> Glycyl-tRNA(Gly) + PPi + AMP + H+ | cytosol | 6.1.1.14 | heb:U063_0701 or heb:U063_0712 | -
Arginyl-tRNA synthetase | L-Arginine + tRNA(Arg) + ATP <=> L-Arginyl-tRNA + PPi + AMP + H+ | cytosol | 6.1.1.19 | heb:U063_0660 | -
Isoleucyl-tRNA synthetase | tRNA(Ile) + ATP + L-Isoleucine <=> L-Isoleucyl-tRNA(Ile) + PPi + AMP + H+ | cytosol | 6.1.1.5 | heb:U063_0249 or gxl:H845_2502 | -
L-Threonine:tRNA(Thr) ligase (AMP-forming) | L-Threonine + tRNA(Thr) + ATP <=> L-Threonyl-tRNA(Thr) + PPi + AMP + 2 H+ | cytosol | 6.1.1.3 | heb:U063_0464 | -
Histidyl-tRNA synthetase | L-Histidine + tRNA(His) + ATP <=> L-Histidyl-tRNA(His) + PPi + AMP + H+ | cytosol | 6.1.1.21 | heb:U063_0161 | -
L-Methionine:tRNAMet ligase (AMP-forming) | tRNA(Met) + ATP + L-Methionine <=> PPi + AMP + H+ + L-Methionyl-tRNA | cytosol | 6.1.1.10 | heb:U063_1349 | -
L-Phenylalanine:tRNA(Ala) ligase (AMP-forming) | tRNA(Phe) + ATP + L-Phenylalanine <=> L-Phenylalanyl-tRNA(Phe) + PPi + AMP + H+ | cytosol | 6.1.1.20 | heb:U063_1364 or heb:U063_1363 | -
L-Valine:tRNAVal ligase (AMP-forming) | tRNA(Val) + ATP + L-Valine <=> L-Valyl-tRNA(Val) + PPi + AMP + H+ | cytosol | 6.1.1.9 | heb:U063_0198 | -
L-Serine:tRNA(Ser) ligase (AMP-forming) | tRNA(Ser) + ATP + L-Serine <=> L-Seryl-tRNA(Ser) + PPi + AMP + 2 H+ | cytosol | 6.1.1.11 | heb:U063_1502 | -
L-Proline:tRNA(Pro) ligase (AMP-forming) | tRNA(Pro) + ATP + L-Proline <=> L-Prolyl-tRNA(Pro) + PPi + AMP + 2 H+ | cytosol | 6.1.1.15 | heb:U063_0580 | -
L-Cysteine:tRNA(Cys) ligase (AMP-forming) | tRNA(Cys) + ATP + L-Cysteine <=> L-Cysteinyl-tRNA(Cys) + PPi + AMP + H+ | cytosol | 6.1.1.16 | heb:U063_0792 | -
L-Tryptophan -tRNA(Trp) ligase (AMP-forming) | tRNA(Trp) + ATP + L-Tryptophan <=> L-Tryptophanyl-tRNA(Trp) + PPi + AMP + H+ | cytosol | 6.1.1.2 | heb:U063_0353 | -
L-Leucine:tRNA(Leu) ligase (AMP-forming) | tRNA(Leu) + ATP + L-Leucine <=> L-Leucyl-tRNA + PPi + AMP + H+ | cytosol | 6.1.1.4 | heb:U063_1583 | -
Aspartyl-tRNA synthetase | tRNA(Asp) + ATP + L-Aspartate <=> L-Aspartyl-tRNA(Asp) + PPi + AMP + H+ | cytosol | 6.1.1.12, 6.1.1.23 | heb:U063_0921 | -
Glu-Trna(Gln):L-Glutamine Amido-Ligase(Adp-Forming) | ATP + L-Glutamine + Glu-tRNA(Gln) + H2O <=> ADP + Phosphate + L-Glutamate + Gln-tRNA(Gln) + H+ | cytosol | 6.3.5.7 | heb:U063_0962 or heb:U063_0698 or heb:U063_1134 | -
Asp-tRNA(Asn):L-glutamine amido-ligase (ADP-forming) | Asn-tRNA(Asn) + ADP + Phosphate + L-Glutamate + 2 H+ <=> Asp-tRNA(Asn) + H2O + ATP + L-Glutamine | cytosol | 6.3.5.6 | heb:U063_0962 or heb:U063_0698 or heb:U063_1134 | -